Thiamine metabolism in Streptococcus mitis 13 39
Subsystem of AGORA2 Streptococcus mitis 13 39, a genome-scale metabolic model of Streptococcus mitis 13 39, version 2.01. It holds 10 reactions and 19 genes.

- Adenylyl-[ThiS protein] + S-sulfanylcysteine-[IscS protein] + NADPH <=> AMP + HS-[IscS protein] + NADP+ + Thiocarboxy-[ThiS protein] in the cytosol. tRNA uracil 4-sulfurtransferase, encoded by 1239793.3.282_15.peg.
- ATP + L-cysteine + 1-deoxy-D-xylulose 5-phosphate + L-tyrosine => 4-Hydroxy-benzyl alcohol + 4-Methyl-5-(2-phosphoethyl)-thiazole + L-alanine + AMP + CO2 + H2O + H+ + Diphosphate in the cytosol. thiazole phosphate synthesis, encoded by unknown genes and (D065_RS14215 or KK076_RS05060 or WP_004260179.1) and unknown gene.
- 2-Methyl-4-amino-5-hydroxymethylpyrimidine diphosphate + 4-Methyl-5-(2-phosphoethyl)-thiazole + H+ => Diphosphate + Thiamin monophosphate in the cytosol. thiamine-phosphate diphosphorylase (EC 2.5.1.3), encoded by D065_RS17265 or D065_RS17300.
- ATP + Thiamin monophosphate => ADP + Thiamine diphosphate in the cytosol. thiamine-phosphate kinase (EC 2.7.4.16), encoded by D065_RS21400 or WP_004263241.1.
- 2-Methyl-4-amino-5-hydroxymethylpyrimidine diphosphate + 4-Methyl-5-[2-(phosphonooxy)ethyl]-1,3-thiazole-2-carboxylate + 2 H+ <=> CO2 + Diphosphate + Thiamin monophosphate in the cytosol. Thiamine-phosphate diphosphorylase, encoded by 1239793.3.984_5.peg or 1239793.3.992_5.peg.
- ATP + Thiamin => AMP + H+ + Thiamine diphosphate in the cytosol. Thiamin Pyrophosphokinase (Ec 2.7.6.2), encoded by D065_RS14705.
- H2O + Thiamin => 4-Amino-5-hydroxymethyl-2-methylpyrimidine + 4-Methyl-5-(2-hydroxyethyl)-thiazole + H+ in the cytosol. thiaminase (EC 3.5.99.2), encoded by D065_RS17280 or D065_RS20195.
- 4-Amino-5-hydroxymethyl-2-methylpyrimidine + ATP => 4-Amino-2-methyl-5-phosphomethylpyrimidine + ADP + H+ in the cytosol. hydroxymethylpyrimidine kinase (ATP) (EC 2.7.1.49), encoded by D065_RS17260.
- 4-Amino-2-methyl-5-phosphomethylpyrimidine + ATP => 2-Methyl-4-amino-5-hydroxymethylpyrimidine diphosphate + ADP in the cytosol. phosphomethylpyrimidine kinase (EC 2.7.4.7), encoded by 1239793.3.983_18.peg.
- 4-Methyl-5-(2-hydroxyethyl)-thiazole + ATP => 4-Methyl-5-(2-phosphoethyl)-thiazole + ADP + H+ in the cytosol. hydroxyethylthiazole kinase (EC 2.7.1.50), encoded by WP_004261650.1 or WP_004261639.1 or D065_RS17270 or D065_RS17305.